No description (dengxiao01/model_contorl): genome-scale metabolic model of Chlamydia trachomatis D/UW-3/CX
File rhea_CHLTR.COBRA-sbml3.xml in the GitHub repository dengxiao01/model_contorl.
Description: No description
Organism: Chlamydia trachomatis (strain D/UW-3/Cx) (Strain: D/UW-3/Cx)
Lineage: Bacteria, Chlamydiae, Chlamydiales, Chlamydiaceae, Chlamydia/Chlamydophila group, Chlamydia

The model has 167 reactions, 327 metabolites and 158 genes. Metabolites by compartment: generic compartment 1 327.
The model file names no subsystems; reactions are grouped by the subsystem or pathway that their identifiers have in BiGG, VMH, KEGG or MetaCyc, so a group may be only a fragment of its pathway.

Subsystems (reactions, genes):
- Reactions with no subsystem: 77, 80
- Nucleotide Salvage Pathway: 13, 10
- Cofactor and Prosthetic Group Biosynthesis: 10, 10
- Glycolysis / Gluconeogenesis: 6, 6
- Cell Envelope Biosynthesis: 6, 5
- Pentose phosphate pathway: 5, 5
- Tyrosine, Tryptophan, and Phenylalanine Metabolism: 5, 4
- Lipopolysaccharide biosynthesis: 4, 3
- Amino acid metabolism: Lysine biosynthesis: 3, 3
- Folate Metabolism: 3, 2
- Riboflavin metabolism: 3, 3
- Citric Acid Cycle: 2, 2
- Phenylalanine, tyrosine and tryptophan biosynthesis: 2, 2
- Lysine biosynthesis: 2, 2
- Peptidoglycan biosynthesis: 2, 2
- Biosynthesis of steroids: 2, 2
- Threonine and Lysine Metabolism: 2, 2
- Glycolysis/Gluconeogenesis/Entner-Doudoroff pathway: 1, 1
- Purine metabolism: 1, 1
- Oxidative Phosphorylation: 1, 1
- Calvin-Benson-Bassham cycle: 1, 1
- Glycine, serine and threonine metabolism: 1, 2
- D-Glutamine and D-glutamate metabolism: 1, 1
- Kdo transfer to lipid IVA III (Chlamydia): 1, 1
- Folate biosynthesis: 1, 1
- Lipopolysaccharide Biosynthesis / Recycling: 1, 1
- Biomass and maintenance functions: 1, 2
- Thiamine metabolism: 1, 1
- Methane metabolism: 1, 1
- Glycine and Serine Metabolism: 1, 1
- TCA cycle;CO2 fixation: 1, 1
- Purine and Pyrimidine Biosynthesis: 1, 1
- ROS Detoxification: 1, 1
- Arginine and proline metabolism: 1, 1
- Nucleotides: 1, 1
- Glycerophospholipid metabolism: 1, 1
- Alternate Carbon Metabolism: 1, 1